One subsystem of Gut microbiome atlas model msp_1475, a genome-scale metabolic model of Bacteroidales bacterium M1 (metagenomic species pangenome msp_1475): 3 reactions.
The model file names no subsystems; reactions are grouped by the subsystem or pathway that their identifiers have in BiGG, VMH, KEGG or MetaCyc, so a group may be only a fragment of its pathway.

reaction | equation | compartment | EC | gene rule | PMID
rxn07804 | 2 NADPH + 2 H+ + Trinitrotoluene -> H2O + 2 NADP + 4-Hydroxylamino-2,6-dinitrotoluene | cytosol | 1.-.-.- | - | -
rxn07807 | 2 NADH + 2 H+ + Trinitrotoluene -> H2O + 2 NAD + 4-Hydroxylamino-2,6-dinitrotoluene | cytosol | 1.-.-.- | - | -
rxn07832 | 2 NADH + 2 H+ + Trinitrotoluene <-> H2O + 2 NAD + 2-Hydroxylamino-4,6-dinitrotoluene | cytosol | 1.-.-.- | - | -

Subsystem: Nitrotoluene degradation